Sulfur metabolism in Clostridium innocuum 2959
Subsystem of AGORA2 Clostridium innocuum 2959, a genome-scale metabolic model of Clostridium innocuum 2959, version 2.01. It holds 4 reactions and 8 genes.

reaction | equation | compartment | EC | gene rule | PMID
Thioredoxin reductase (EC 1.8.1.9) | proton + Nicotinamide adenine dinucleotide phosphate - reduced + Oxidized thioredoxin <-> Nicotinamide adenine dinucleotide phosphate + Reduced thioredoxin | cytosol | 1.8.1.9 | g.32468.CDS.1265 or g.32468.CDS.289 or g.32468.CDS.779 | -
Thiosulfate thiol sulfurtransferase | 2 Reduced glutathione + thiosulfate(2-) <-> Oxidized glutathione + Hydrogen sulfide + Sulfite | cytosol | - | g.32468.CDS.3479 | -
Sulfite reductase (ferredoxin), irreversible | 3 Reduced ferredoxin + 2 proton + Sulfite -> 3 Oxidized ferredoxin + 3 Water + Hydrogen sulfide | cytosol | - | g.32468.CDS.3259 | -
sulfite reductase (NADPH2) | 5 proton + 3 Nicotinamide adenine dinucleotide phosphate - reduced + Sulfite -> 3 Water + Hydrogen sulfide + 3 Nicotinamide adenine dinucleotide phosphate | cytosol | 1.8.1.2 | 999413.4.peg.4055 and 999413.4.peg.4056 and 999413.4.peg.4057 | -